Peptide metabolism in Vibrio parahaemolyticus AQ3810
Subsystem of AGORA2 Vibrio parahaemolyticus AQ3810, a genome-scale metabolic model of Vibrio parahaemolyticus AQ3810, version 2.01. It holds 18 reactions and 4 genes.

reaction | equation | compartment | EC | gene rule | PMID
ALAASP1c: Hydrolysis of L-alanyl-L-aspartate | L-alanyl-L-aspartate + H2O <-> L-alanine + L-aspartate | cytosol | 3.4.11.23 | D030_RS19500 or D030_RS09475 or D030_RS23920 or D030_RS09025 or D030_RS09025 | -
ALAGLN1c: Hydrolysis of L-alanyl-L-glutamine | L-alanyl-L-glutamine + H2O <-> L-alanine + L-glutamine | cytosol | 3.4.11.23 | D030_RS19500 or D030_RS09475 or D030_RS23920 or D030_RS09025 or D030_RS09025 | -
ALAGLU1c: Hydrolysis of L-alanyl-L-glutamate | L-alanyl-L-glutamate + H2O <-> L-alanine + L-glutamate | cytosol | 3.4.11.23 | D030_RS19500 or D030_RS09475 or D030_RS23920 or D030_RS09025 or D030_RS09025 | -
ALAGLY1c: Hydrolysis of L-alanylglycine | L-alanylglycine + H2O <-> L-alanine + Glycine | cytosol | 3.4.11.23 | D030_RS19500 or D030_RS09475 or D030_RS23920 or D030_RS09025 or D030_RS09025 | -
ALAHIS1c: Hydrolysis of L-alanyl-L-histidine | L-alanyl-L-histidine + H2O <-> L-alanine + L-histidine | cytosol | 3.4.11.23 | D030_RS19500 or D030_RS09475 or D030_RS23920 or D030_RS09025 or D030_RS09025 | -
ALALEU1c: Hydrolysis of L-alanyl-L-leucine | L-alanyl-L-leucine + H2O <-> L-alanine + L-leucine | cytosol | 3.4.11.23 | D030_RS19500 or D030_RS09475 or D030_RS23920 or D030_RS09025 or D030_RS09025 | -
ALATHR1c: Hydrolysis of L-alanyl-L-threonine | L-alanyl-L-threonine + H2O <-> L-alanine + L-threonine | cytosol | 3.4.11.23 | D030_RS19500 or D030_RS09475 or D030_RS23920 or D030_RS09025 or D030_RS09025 | -
METALA1c: Hydrolysis of L-methionyl-L-alanine | H2O + L-methionyl-L-alanine <-> L-alanine + L-methionine | cytosol | 3.4.11.23 | D030_RS19500 or D030_RS09475 or D030_RS23920 or D030_RS09025 or D030_RS09025 | -
GLYMET1c: Hydrolysis of Glycyl-L-methionine | Glycyl-L-methionine + H2O <-> Glycine + L-methionine | cytosol | 3.4.11.23 | D030_RS19500 or D030_RS09475 or D030_RS23920 or D030_RS09025 or D030_RS09025 | -
GLYASN1c: Hydrolysis of Glycyl-L-asparagine | Glycyl-L-asparagine + H2O <-> L-asparagine + Glycine | cytosol | 3.4.11.23 | D030_RS19500 or D030_RS09475 or D030_RS23920 or D030_RS09025 or D030_RS09025 | -
GLYASP1c: Hydrolysis of Glycyl-L-aspartate | Glycyl-L-aspartate + H2O <-> L-aspartate + Glycine | cytosol | 3.4.11.23 | D030_RS19500 or D030_RS09475 or D030_RS23920 or D030_RS09025 or D030_RS09025 | -
GLYGLN1c: Hydrolysis of Glycyl-L-glutamine | Glycyl-L-glutamine + H2O <-> L-glutamine + Glycine | cytosol | 3.4.11.23 | D030_RS19500 or D030_RS09475 or D030_RS23920 or D030_RS09025 or D030_RS09025 | -
GLYGLU1c: Hydrolysis of Glycyl-L-glutamate | Glycyl-L-glutamate + H2O <-> L-glutamate + Glycine | cytosol | 3.4.11.23 | D030_RS19500 or D030_RS09475 or D030_RS23920 or D030_RS09025 or D030_RS09025 | -
GLYLEUHYDROc: Hydrolysis of Glycylleucine | Glycylleucine + H2O <-> Glycine + L-leucine | cytosol | 3.4.11.2 | D030_RS19500 or D030_RS09475 or D030_RS23920 or D030_RS09025 or D030_RS09025 | -
GLYPHEHYc: Hydrolysis of Glycylphenylalanine | Glycylphenylalanine + H2O <-> Glycine + L-phenylalanine | cytosol | 3.4.11.2 | D030_RS19500 or D030_RS09475 or D030_RS23920 or D030_RS09025 or D030_RS09025 | -
GLYPROPRO1c: Hydrolysis of Prolylglycine | Glycylproline + H2O <-> Glycine + L-proline | cytosol | 3.4.13.18 | D030_RS19500 or D030_RS09475 or D030_RS23920 or D030_RS09025 or D030_RS09025 | -
GLYTYR1c: Hydrolysis of Glycyl-L-tyrosine | Glycyl-L-tyrosine + H2O <-> Glycine + L-tyrosine | cytosol | 3.4.11.23 | D030_RS19500 or D030_RS09475 or D030_RS23920 or D030_RS09025 or D030_RS09025 | -
AMPTASEGC: Gly-Cys aminopeptidase | Gly-Cys + H2O -> L-cysteine + Glycine | cytosol | - | D030_RS19500 or D030_RS09475 or D030_RS23920 or D030_RS09025 or D030_RS09025 | -

Genes: D030_RS19500, D030_RS09475, D030_RS23920, D030_RS09025